AGORA2 Eubacterium rectale ERR1022482, a genome-scale metabolic model of Eubacterium rectale ERR1022482: subsystems with one or two reactions

1. Aspartate 1-Decarboxylase, EC 4.1.1.11, 4.1.1.15
   L-aspartate + proton => beta-alanine + Carbon dioxide  (cytosol)
   Genes: ERR1022482.contigs.RAST.CDS.1440
Subsystem: Beta-alanine metabolism

1. biotin-carboxyl-carrier-protein:carbon-dioxide ligase (ADP-forming)
   Holocarboxylase (biotin covalent bound to Lys residue of apoC) + ATP + Bicarbonate => ADP + Carboxybiotin-carboxyl-carrier protein + proton + hydrogenphosphate  (cytosol)
   Genes: unknown genes and ERR1022482.contigs.RAST.CDS.2550
2. Biotin synthase, EC 2.8.1.6
   S-Adenosyl-L-methionine + Dethiobiotin + Sulfur => Biotin + 5-Deoxyadenosine + proton + L-methionine  (cytosol)
   Genes: ERR1022482.contigs.RAST.CDS.941
Subsystem: Biotin metabolism

1. 4-carboxymuconolactone decarboxylase, EC 4.1.1.44
   2-Carboxy-2,5-dihydro-5-oxofuran-2-acetate + proton => 5-Oxo-4,5-dihydrofuran-2-acetate + Carbon dioxide  (cytosol)
   Genes: ERR1022482.contigs.RAST.CDS.203 or ERR1022482.contigs.RAST.CDS.202 or ERR1022482.contigs.RAST.CDS.200
Subsystem: Benzoate degradation

1. Glucose-1-Phosphate Thymidylyltransferase, EC 2.7.7.24
   dTTP + D-Glucose 1-phosphate + proton => dTDP-glucose(2-) + Diphosphate  (cytosol)
   Genes: ERR1022482.contigs.RAST.CDS.1829
2. DTDPglucose 4, 6-Dehydratase, EC 4.2.1.46
   dTDP-glucose(2-) => dTDP-4-dehydro-6-deoxy-alpha-D-glucose(2-) + Water  (cytosol)
   Genes: ERR1022482.contigs.RAST.CDS.1805 or ERR1022482.contigs.RAST.CDS.1828 or ERR1022482.contigs.RAST.CDS.2325
Subsystem: Nucleotide sugar metabolism

1. Glucosyltransferase IV, reversible, EC 2.4.1.-
   hydrogenphosphate + Sucrose <=> D-Fructose + D-Glucose 1-phosphate  (cytosol)
   Genes: ERR1022482.contigs.RAST.CDS.3068
2. dTDP-4-dehydrorhamnose reductase, reversible, EC 1.1.1.133
   dTDP-4-dehydro-6-deoxy-L-mannose(2-) + proton + Nicotinamide adenine dinucleotide phosphate - reduced <=> dTDP-L-rhamnose + Nicotinamide adenine dinucleotide phosphate  (cytosol)
   Genes: ERR1022482.contigs.RAST.CDS.1827
Subsystem: Lipopolysaccharide biosynthesis

1. glutamyl-tRNA reductase, EC 1.2.1.70
   L-Glutamyl-tRNA(Glu) + proton + Nicotinamide adenine dinucleotide phosphate - reduced => L-Glutamate 1-semialdehyde + Nicotinamide adenine dinucleotide phosphate + tRNA (Glu)  (cytosol)
2. Glutamyl-tRNA synthetase, EC 6.1.1.17
   ATP + L-glutamate + tRNA (Glu) => AMP + L-Glutamyl-tRNA(Glu) + Diphosphate  (cytosol)
   Genes: ERR1022482.contigs.RAST.CDS.2690
Subsystem: tRNA Charging

1. Carboxylic Acid Dissociation, EC 4.2.1.1
   Carbon dioxide + Water <=> proton + Bicarbonate  (cytosol)
Subsystem: Miscellaneous

1. isochorismatase, EC 3.3.2.1
   Water + Isochorismate => 2,3-Dihydro-2,3-dihydroxybenzoate + Pyruvate  (cytosol)
   Genes: ERR1022482.contigs.RAST.CDS.84
2. Isochorismate pyruvate-lyase (salicylate-forming), EC 4.1.99.-
   Isochorismate => Pyruvate + Salicylic acid, o-Hydroxybenzoic acid  (cytosol)
   Genes: ERR1022482.contigs.RAST.CDS.670
Subsystem: Biosynthesis of siderophore group nonribosomal peptides

1. inositol 2 dehydrogenase, EC 1.1.1.18
   myo-inositol + Nicotinamide adenine dinucleotide => 2-Inosose + proton + Nicotinamide adenine dinucleotide - reduced  (cytosol)
   Genes: ERR1022482.contigs.RAST.CDS.3486
Subsystem: Inositol phosphate metabolism

1. Spore photoproduct lyase (EC 4.1.99.-)
   2-Methylnaphthalene + Fumarate => Naphthyl-2-methyl-succinic acid  (cytosol)
   Genes: ERR1022482.contigs.RAST.CDS.670
Subsystem: Naphthalene degradation

1. Inorganic Diphosphatase, EC 3.6.1.1
   Water + Diphosphate => proton + 2 hydrogenphosphate  (cytosol)
   Genes: ERR1022482.contigs.RAST.CDS.1631
Subsystem: Oxidative phosphorylation

1. Selenophosphate Synthase, EC 2.7.9.3
   ATP + Water + Selenide => AMP + hydrogenphosphate + Selenophosphate  (cytosol)
   Genes: ERR1022482.contigs.RAST.CDS.731
Subsystem: Selenoamino acid metabolism

1. hydrogen peroxide reductase (thioredoxin), EC 1.11.1.7
   Hydrogen peroxide + Reduced thioredoxin => 2 Water + Oxidized thioredoxin  (cytosol)
   Genes: ERR1022482.contigs.RAST.CDS.924 or ERR1022482.contigs.RAST.CDS.3587 or ERR1022482.contigs.RAST.CDS.131
Subsystem: ROS detoxification